Thiamine metabolism in Brevibacterium ravenspurgense
Subsystem of 479117.4 (emmamglass/ProbioticsAndWomensHealth), a genome-scale metabolic model of Brevibacterium ravenspurgense. It holds 10 reactions and 13 genes.
The model file names no subsystems; reactions are grouped by the subsystem or pathway that their identifiers have in BiGG, VMH, KEGG or MetaCyc, so a group may be only a fragment of its pathway.
Identifiers like bri:FDF13_12400 are KEGG genes, often of other species, which seem to stand in for this genome's matching genes.

1. 1-Deoxy-D-Xylulose-5-Phosphate Synthase, EC 2.2.1.7
   Glyceraldehyde3-phosphate + Pyruvate + H+ → 1-deoxy-D-xylulose5-phosphate + CO2  (cytosol)
   Genes: bri:FDF13_12400

2. Hydroxymethylpyrimidine Kinase (Phosphorylating), EC 2.7.1.49
   Toxopyrimidine + ATP ⇌ ADP + H+ + 4-Amino-5-phosphomethyl-2-methylpyrimidine  (cytosol)
   Genes: bly:A2T55_13440

3. Hydroxymethylpyrimidine Phosphokinase, EC 2.7.4.7
   4-Amino-5-phosphomethyl-2-methylpyrimidine + ATP ⇌ ADP + 4-Amino-2-methyl-5-diphosphomethylpyrimidine  (cytosol)
   Genes: bly:A2T55_13440

4. Tmp-Ppase, EC 2.5.1.3
   4-Methyl-5--2-phosphoethyl-thiazole + 4-Amino-2-methyl-5-diphosphomethylpyrimidine + H+ ⇌ Thiamine phosphate + PPi  (cytosol)
   Genes: bri:FDF13_06935

5. ATP:thiamin-phosphate phosphotransferase, EC 2.7.4.16
   ATP + Thiamine phosphate → ADP + TPP  (cytosol)
   Genes: blut:EW640_00655

6. Thiamin Diphosphate Phosphohydrolase, EC 3.6.1.15
   H2O + TPP ⇌ Phosphate + H+ + Thiamine phosphate  (cytosol)
   Genes: psuu:Psuf_007680 or bri:FDF13_09270

7. Rxnqt-4191.D, EC 3.1.3.-, 3.1.3.100, 3.1.3.2
   H2O + Thiamine phosphate → Thiamin + Phosphate + H+  (cytosol)
   Genes: bme:BMEII0655 or llm:llmg_1854 or psuu:Psuf_007680 or aul:DCC27_010360 or bri:FDF13_09270

8. glycine oxidase, EC 1.4.3.19
   Glycine → Iminoglycine + 2 H+  (cytosol)
   Genes: blin:BLSMQ_1601

9. Thiamin Hydrolase, EC 3.5.99.2
   4-Methyl-5--2-hydroxyethyl-thiazole + Toxopyrimidine → H2O + Thiamin  (cytosol)
   Genes: bri:FDF13_03570 or bly:A2T55_13435

10. Hydroxyethylthiazole Kinase, EC 2.7.1.50
   ATP + 4-Methyl-5--2-hydroxyethyl-thiazole ⇌ ADP + H+ + 4-Methyl-5--2-phosphoethyl-thiazole  (cytosol)
   Genes: blin:BLSMQ_3005